Pathway: Biosynthesis of amino acids - Chryseobacterium manosquense
KEGG pathway cmaq01230
Organism: Chryseobacterium manosquense (Prokaryotes > Bacteria > Bacteroidota > Chryseobacterium)
Projected from a reference pathway through KEGG orthologs, so not all of it need apply to this organism.
Only part of this genome's gene assignments is listed here.
Class: Pathway map

## Valine/isoleucine biosynthesis, pyruvate => valine / 2-oxobutanoate => isoleucine (module M00019, complete in this genome)
1. Pyruvate => (S)-2-Acetolactate. (S)-2-Acetolactate + CO2 <=> 2 Pyruvate (R00226, EC 2.2.1.6). Catalysed by acetolactate synthase I/II/III large subunit: ilvB (H0S70_05575); acetolactate synthase I/III small subunit: ilvN (H0S70_05570).
2. (S)-2-Acetolactate <=> 3-Hydroxy-3-methyl-2-oxobutanoic acid (R05071, EC 1.1.1.86). Catalysed by ketol-acid reductoisomerase: ilvC (H0S70_05565).
3. 3-Hydroxy-3-methyl-2-oxobutanoic acid => (R)-2,3-Dihydroxy-3-methylbutanoate. (R)-2,3-Dihydroxy-3-methylbutanoate + NADP+ <=> 3-Hydroxy-3-methyl-2-oxobutanoic acid + NADPH + H+ (R04440, EC 1.1.1.86). Catalysed by ketol-acid reductoisomerase: ilvC.
- Alternative to steps 2-3: (S)-2-Acetolactate => (R)-2,3-Dihydroxy-3-methylbutanoate. (R)-2,3-Dihydroxy-3-methylbutanoate + NADP+ <=> (S)-2-Acetolactate + NADPH + H+ (R04439, EC 1.1.1.86). Catalysed by ketol-acid reductoisomerase: ilvC.
4. (R)-2,3-Dihydroxy-3-methylbutanoate => 3-Methyl-2-oxobutanoic acid. (R)-2,3-Dihydroxy-3-methylbutanoate <=> 3-Methyl-2-oxobutanoic acid + H2O (R04441, EC 4.2.1.9). Catalysed by dihydroxy-acid dehydratase: ilvD (H0S70_05580).
5. 3-Methyl-2-oxobutanoic acid <=> L-Valine. L-Valine + 2-Oxoglutarate <=> 3-Methyl-2-oxobutanoic acid + L-Glutamate (R01214, EC 2.6.1.42). Catalysed by branched-chain amino acid aminotransferase: H0S70_05585.
6. New starting compound: 2-Oxobutanoate => (S)-2-Aceto-2-hydroxybutanoate. Pyruvate + 2-Oxobutanoate <=> (S)-2-Aceto-2-hydroxybutanoate + CO2 (R08648, EC 2.2.1.6). Catalysed by acetolactate synthase I/II/III large subunit: ilvB; acetolactate synthase I/III small subunit: ilvN.
7. (S)-2-Aceto-2-hydroxybutanoate <=> (R)-3-Hydroxy-3-methyl-2-oxopentanoate (R05069, EC 1.1.1.86). Catalysed by ketol-acid reductoisomerase: ilvC.
8. (R)-3-Hydroxy-3-methyl-2-oxopentanoate => (R)-2,3-Dihydroxy-3-methylpentanoate. (R)-2,3-Dihydroxy-3-methylpentanoate + NADP+ <=> (R)-3-Hydroxy-3-methyl-2-oxopentanoate + NADPH + H+ (R05068, EC 1.1.1.86). Catalysed by ketol-acid reductoisomerase: ilvC.
9. (R)-2,3-Dihydroxy-3-methylpentanoate => (S)-3-Methyl-2-oxopentanoic acid. (R)-2,3-Dihydroxy-3-methylpentanoate <=> (S)-3-Methyl-2-oxopentanoic acid + H2O (R05070, EC 4.2.1.9). Catalysed by dihydroxy-acid dehydratase: ilvD.
10. (S)-3-Methyl-2-oxopentanoic acid <=> L-Isoleucine. L-Isoleucine + 2-Oxoglutarate <=> (S)-3-Methyl-2-oxopentanoic acid + L-Glutamate (R02199, EC 2.6.1.42). Catalysed by branched-chain amino acid aminotransferase: H0S70_05585.

## Pentose phosphate pathway, non-oxidative phase, fructose-6P => ribose-5P (module M00007, complete in this genome)
1. D-Fructose 6-phosphate + D-Glyceraldehyde 3-phosphate <=> D-Erythrose 4-phosphate + D-Xylulose 5-phosphate (R01067, EC 2.2.1.1). Catalysed by transketolase: H0S70_00380.
2. D-Erythrose 4-phosphate + D-Fructose 6-phosphate <=> Sedoheptulose 7-phosphate + D-Glyceraldehyde 3-phosphate. Sedoheptulose 7-phosphate + D-Glyceraldehyde 3-phosphate <=> D-Erythrose 4-phosphate + D-Fructose 6-phosphate (R08575, EC 2.2.1.2). Catalysed by transaldolase: fsa (H0S70_04470).
3. Sedoheptulose 7-phosphate + D-Glyceraldehyde 3-phosphate <=> D-Ribose 5-phosphate + D-Xylulose 5-phosphate (R01641, EC 2.2.1.1). Catalysed by transketolase: H0S70_00380.
4. D-Xylulose 5-phosphate <=> D-Ribulose 5-phosphate. Reaction R01529.
5. D-Ribulose 5-phosphate <=> D-Ribose 5-phosphate. D-Ribose 5-phosphate <=> D-Ribulose 5-phosphate (R01056, EC 5.3.1.6). Catalysed by ribose 5-phosphate isomerase B: rpiB (H0S70_10820).

## Lysine biosynthesis, DAP dehydrogenase pathway, aspartate => lysine (module M00526, partly present)
1. L-Aspartate => 4-Phospho-L-aspartate. Reaction R00480.
2. 4-Phospho-L-aspartate => L-Aspartate 4-semialdehyde. L-Aspartate 4-semialdehyde + Orthophosphate + NADP+ <=> 4-Phospho-L-aspartate + NADPH + H+ (R02291, EC 1.2.1.11). Catalysed by aspartate-semialdehyde dehydrogenase: H0S70_09815.
3. L-Aspartate 4-semialdehyde => (2S,4S)-4-Hydroxy-2,3,4,5-tetrahydrodipicolinate. Reaction R10147.
4. (2S,4S)-4-Hydroxy-2,3,4,5-tetrahydrodipicolinate => 2,3,4,5-Tetrahydrodipicolinate. 2,3,4,5-Tetrahydrodipicolinate + NAD+ + H2O <=> (2S,4S)-4-Hydroxy-2,3,4,5-tetrahydrodipicolinate + NADH + H+ (R04198, EC 1.17.1.8). Catalysed by 4-hydroxy-tetrahydrodipicolinate reductase: dapB (H0S70_00965). Alternatively: 2,3,4,5-Tetrahydrodipicolinate + NADP+ + H2O <=> (2S,4S)-4-Hydroxy-2,3,4,5-tetrahydrodipicolinate + NADPH + H+ (R04199, EC 1.17.1.8). Catalysed by 4-hydroxy-tetrahydrodipicolinate reductase: dapB.
5. 2,3,4,5-Tetrahydrodipicolinate => L-2-Amino-6-oxoheptanedioate. L-2-Amino-6-oxoheptanedioate <=> 2,3,4,5-Tetrahydrodipicolinate + H2O (R04336). Non-enzymatic.
6. L-2-Amino-6-oxoheptanedioate => meso-2,6-Diaminoheptanedioate. Reaction R02755.
7. meso-2,6-Diaminoheptanedioate => L-Lysine. meso-2,6-Diaminoheptanedioate <=> L-Lysine + CO2 (R00451, EC 4.1.1.20). Catalysed by diaminopimelate decarboxylase: lysA (H0S70_11480).

## Threonine biosynthesis, aspartate => homoserine => threonine (module M00018, partly present)
1. L-Aspartate => 4-Phospho-L-aspartate. Reaction R00480.
2. 4-Phospho-L-aspartate => L-Aspartate 4-semialdehyde. Reaction R02291 (H0S70_09815), as in step 2 of module M00526.
3. L-Aspartate 4-semialdehyde => L-Homoserine. Reaction R01773 or R01775.
4. L-Homoserine => O-Phospho-L-homoserine. ATP + L-Homoserine <=> ADP + O-Phospho-L-homoserine (R01771, EC 2.7.1.39). Catalysed by homoserine kinase: H0S70_03335.
5. O-Phospho-L-homoserine => L-Threonine. O-Phospho-L-homoserine + H2O <=> L-Threonine + Orthophosphate (R01466, EC 4.2.3.1). Catalysed by threonine synthase: thrC (H0S70_03330).

## Formaldehyde assimilation, ribulose monophosphate pathway (module M00345, partly present)
1. D-Ribulose 5-phosphate + Formaldehyde <=> D-arabino-Hex-3-ulose 6-phosphate. Reaction R05338.
2. D-arabino-Hex-3-ulose 6-phosphate <=> D-Fructose 6-phosphate. Reaction R05339.
3. D-Fructose 6-phosphate <=> D-Fructose 1,6-bisphosphate. ATP + D-Fructose 6-phosphate <=> ADP + D-Fructose 1,6-bisphosphate (R00756, EC 2.7.1.11). Catalysed by 6-phosphofructokinase 1: pfkA (H0S70_06785).
4. D-Fructose 1,6-bisphosphate <=> D-Glyceraldehyde 3-phosphate. D-Fructose 1,6-bisphosphate <=> Glycerone phosphate + D-Glyceraldehyde 3-phosphate (R01068, EC 4.1.2.13). Catalysed by fructose-bisphosphate aldolase, class II: fbaA (H0S70_10330); fructose-bisphosphate aldolase, class I: H0S70_11670.

## Arginine biosynthesis, ornithine => arginine (module M00844, partly present)
1. Carbamoyl phosphate + L-Ornithine => L-Citrulline. Reaction R01398.
2. L-Citrulline + L-Aspartate => N-(L-Arginino)succinate. ATP + L-Citrulline + L-Aspartate <=> AMP + Diphosphate + N-(L-Arginino)succinate (R01954, EC 6.3.4.5). Catalysed by argininosuccinate synthase: argG (H0S70_02475).
3. N-(L-Arginino)succinate => L-Arginine + Fumarate. N-(L-Arginino)succinate <=> Fumarate + L-Arginine (R01086, EC 4.3.2.1). Catalysed by argininosuccinate lyase: argH (H0S70_02505).

## Further reactions
- N-Acetyl-L-glutamate => N-Acetyl-L-glutamate 5-phosphate. ATP + N-Acetyl-L-glutamate <=> ADP + N-Acetyl-L-glutamate 5-phosphate (R02649, EC 2.7.2.8). Catalysed by acetylglutamate kinase: argB (H0S70_02495).
- 2-Dehydro-3-deoxy-D-arabino-heptonate 7-phosphate => 3-Dehydroquinate. 2-Dehydro-3-deoxy-D-arabino-heptonate 7-phosphate <=> 3-Dehydroquinate + Orthophosphate (R03083, EC 4.2.3.4). Catalysed by 3-dehydroquinate synthase: aroB (H0S70_02180).
- 3-Dehydroquinate => 3-Dehydroshikimate. 3-Dehydroquinate <=> 3-Dehydroshikimate + H2O (R03084, EC 4.2.1.10). Catalysed by 3-dehydroquinate dehydratase II: aroQ (H0S70_09200).
- 5-O-(1-Carboxyvinyl)-3-phosphoshikimate => Chorismate. 5-O-(1-Carboxyvinyl)-3-phosphoshikimate <=> Chorismate + Orthophosphate (R01714, EC 4.2.3.5). Catalysed by chorismate synthase: aroC (H0S70_13135).
- D-Glyceraldehyde 3-phosphate <=> 3-Phospho-D-glyceroyl phosphate. D-Glyceraldehyde 3-phosphate + Orthophosphate + NAD+ <=> 3-Phospho-D-glyceroyl phosphate + NADH + H+ (R01061, EC 1.2.1.12). Catalysed by glyceraldehyde 3-phosphate dehydrogenase (phosphorylating): gap (H0S70_06790).
- 2-Phospho-D-glycerate <=> Phosphoenolpyruvate. 2-Phospho-D-glycerate <=> Phosphoenolpyruvate + H2O (R00658, EC 4.2.1.11). Catalysed by enolase 1/2/3: eno (H0S70_08835).
- Phosphoenolpyruvate => Pyruvate. ATP + Pyruvate <=> ADP + Phosphoenolpyruvate (R00200, EC 2.7.1.40). Catalysed by pyruvate kinase: pyk (H0S70_12635).
- L-Threonine => 2-Oxobutanoate. L-Threonine <=> 2-Oxobutanoate + Ammonia (R00996, EC 4.3.1.19). Catalysed by threonine dehydratase: ilvA (H0S70_05560).
- L-Cystathionine => L-Cysteine. L-Cystathionine + H2O <=> L-Cysteine + Ammonia + 2-Oxobutanoate (R01001, EC 4.4.1.1). Catalysed by cystathionine gamma-lyase: H0S70_07590.
- 1-(2-Carboxyphenylamino)-1-deoxy-D-ribulose 5-phosphate => Indoleglycerol phosphate. 1-(2-Carboxyphenylamino)-1-deoxy-D-ribulose 5-phosphate <=> Indoleglycerol phosphate + CO2 + H2O (R03508, EC 4.1.1.48). Catalysed by indole-3-glycerol phosphate synthase: trpC (H0S70_05185).
- (S)-1-Pyrroline-5-carboxylate => L-Proline. L-Proline + NADP+ <=> (S)-1-Pyrroline-5-carboxylate + NADPH + H+ (R01251, EC 1.5.1.2). Catalysed by pyrroline-5-carboxylate reductase: proC (H0S70_08380).
- 3-Phosphonooxypyruvate <=> O-Phospho-L-serine. O-Phospho-L-serine + 2-Oxoglutarate <=> 3-Phosphonooxypyruvate + L-Glutamate (R04173, EC 2.6.1.52). Catalysed by phosphoserine aminotransferase: serC (H0S70_03815).
- Prephenate => Phenylpyruvate. Prephenate <=> Phenylpyruvate + H2O + CO2 (R01373, EC 4.2.1.51). Catalysed by prephenate dehydratase: pheA (H0S70_00580).
- Phenylpyruvate => L-Phenylalanine. L-Phenylalanine + 2-Oxoglutarate <=> Phenylpyruvate + L-Glutamate (R00694, EC 2.6.1.1). Catalysed by aspartate aminotransferase: H0S70_04510, H0S70_04890.
- 3-(4-Hydroxyphenyl)pyruvate => L-Tyrosine. L-Tyrosine + 2-Oxoglutarate <=> 3-(4-Hydroxyphenyl)pyruvate + L-Glutamate (R00734, EC 2.6.1.1). Catalysed by aspartate aminotransferase: H0S70_04510, H0S70_04890.
- Citrate <=> Isocitrate (R01324, EC 4.2.1.3). Catalysed by aconitate hydratase A / 2-methylisocitrate dehydratase: H0S70_12160.
- L-Arogenate => L-Phenylalanine. L-Arogenate <=> L-Phenylalanine + H2O + CO2 (R00691, EC 4.2.1.51). Catalysed by prephenate dehydratase: pheA.
- O-Acetyl-L-serine + Hydrogen sulfide => L-Cysteine. O-Acetyl-L-serine + Hydrogen sulfide <=> L-Cysteine + Acetate (R00897, EC 2.5.1.47). Catalysed by cysteine synthase: cysK (H0S70_07825).
- L-Aspartate <=> Oxaloacetate. L-Aspartate + 2-Oxoglutarate <=> Oxaloacetate + L-Glutamate (R00355, EC 2.6.1.1). Catalysed by aspartate aminotransferase: H0S70_04510, H0S70_04890.
- L-Aspartate => L-Asparagine. ATP + L-Aspartate + L-Glutamine + H2O <=> AMP + Diphosphate + L-Asparagine + L-Glutamate (R00578, EC 6.3.5.4). Catalysed by asparagine synthase (glutamine-hydrolysing): asnB (H0S70_00435).
- L-Glutamate => L-Glutamine. ATP + L-Glutamate + Ammonia <=> ADP + Orthophosphate + L-Glutamine (R00253, EC 6.3.1.2). Catalysed by glutamine synthetase: H0S70_10960.
- L-Serine => Pyruvate. L-Serine <=> Pyruvate + Ammonia (R00220, EC 4.3.1.19). Catalysed by threonine dehydratase: ilvA.
- (S)-1-Pyrroline-5-carboxylate => L-Proline. L-Proline + NAD+ <=> (S)-1-Pyrroline-5-carboxylate + NADH + H+ (R01248, EC 1.5.1.2). Catalysed by pyrroline-5-carboxylate reductase: proC.
- O-Phospho-L-serine => L-Cysteine. O-Phospho-L-serine + Hydrogen sulfide <=> L-Cysteine + Orthophosphate (R07274, EC 2.5.1.47). Catalysed by cysteine synthase: cysK.
- L-Leucine <=> 4-Methyl-2-oxopentanoate. L-Leucine + 2-Oxoglutarate <=> 4-Methyl-2-oxopentanoate + L-Glutamate (R01090, EC 2.6.1.42). Catalysed by branched-chain amino acid aminotransferase: H0S70_05585.

## Modules complete in this genome
- Valine/isoleucine biosynthesis, pyruvate => valine / 2-oxobutanoate => isoleucine (M00019)
- Cysteine biosynthesis, serine => cysteine (M00021)
- Tryptophan biosynthesis, chorismate => tryptophan (M00023)
- Citrate cycle, first carbon oxidation, oxaloacetate => 2-oxoglutarate (M00010)
- Glycolysis, core module involving three-carbon compounds (M00002)
- Pentose phosphate pathway, non-oxidative phase, fructose-6P => ribose-5P (M00007)
- Isoleucine biosynthesis, threonine => 2-oxobutanoate => isoleucine (M00570)
